# De Novo Triacylglycerol Biosynthesis TG(i-21:0/13:0/10:0) (PW149794)

Organism: Mus musculus
Category: Metabolic
Propagated by homology from PW041670

## Summary
A triglyceride (TG, triacylglycerol, TAG, or triacylglyceride) is an ester derived from glycerol and three fatty acids. Triglycerides are the main constituents of body fat in humans and other animals, as well as vegetable fat. They are also present in the blood to enable the bidirectional transference of adipose fat and blood glucose from the liver, and are a major component of human skin oils. (Wikipedia) De novo biosynthesis of triglycerides is also known as the phosphatidic acid pathway, and it is mainly associated with the liver and adipose tissue. All membrane-localized enzymes are coloured dark green in the image. First, dihydroxyacetone phosphate (or glycerone phosphate) from glycolysis is used by the cytosolic enzyme glycerol-3-phosphate dehydrogenase [NAD(+)] to synthesize sn-glycerol 3-phosphate. Second, the mitochondrial outer membrane enzyme glycerol-3-phosphate acyltransferase esterifies an acyl-group to the sn-1 position of sn-glycerol 3-phosphate to form 1-acyl-sn-glycerol 3-phosphate (lysophosphatidic acid or LPA). The next three steps are localized to the endoplasmic reticulum membrane. The enzyme 1-acyl-sn-glycerol-3-phosphate acyltransferase converts LPA into phosphatidic acid (1,2-diacyl-sn-glycerol 3-phosphate) by esterifying an acyl-group to the sn-2 position of the glycerol backbone. Next, magnesium-dependent phosphatidate phosphatase catalyzes the conversion of phosphatidic acid into diacylglycerol. Last, the enzyme diacylglycerol O-acyltransferase synthesizes triacylglycerol from diacylglycerol and a fatty acyl-CoA.

## Proteins
Glycerol-3-phosphate dehydrogenase [NAD(+)], cytoplasmic (Gpd1, P13707)

## Metabolites
Coenzyme A; Decanoyl-CoA; DG(i-21:0/13:0/0:0); Dihydroxyacetone phosphate; Glycerol 3-phosphate; Hydrogen Ion; Isoheneicosanoyl-CoA; LysoPA(i-21:0/0:0); NAD; NADH; PA(i-21:0/13:0); Phosphate; TG(i-21:0/13:0/10:0); Tridecanoyl-CoA; Water

## Reactions among these elements
1. Dihydroxyacetone phosphate + NADH => Glycerol 3-phosphate + NAD; catalysed by Glycerol-3-phosphate dehydrogenase [NAD(+)], cytoplasmic (Gpd1)
2. Isoheneicosanoyl-CoA + Glycerol 3-phosphate => Coenzyme A + LysoPA(i-21:0/0:0); catalysed by Glycerol-3-phosphate acyltransferase (Gpam)
3. LysoPA(i-21:0/0:0) + Tridecanoyl-CoA => Coenzyme A + PA(i-21:0/13:0); catalysed by 1-Acyl-sn-glycerol-3-phosphate acyltransferase (Agpat2)
4. PA(i-21:0/13:0) + Water => DG(i-21:0/13:0/0:0) + Phosphate; catalysed by Phosphatidate phosphatase (Lpin1)
5. DG(i-21:0/13:0/0:0) + Decanoyl-CoA => TG(i-21:0/13:0/10:0) + Coenzyme A; catalysed by Diacylglycerol O-acyltransferase